One subsystem of Lactobacillus casei subsp. casei ATCC 393 (Tjmoutinho/Lactobacillus), a genome-scale metabolic model of Lacticaseibacillus casei DSM 20011 = JCM 1134 = ATCC 393: 6 reactions and 1 gene.
The model file names no subsystems; reactions are grouped by the subsystem or pathway that their identifiers have in BiGG, VMH, KEGG or MetaCyc, so a group may be only a fragment of its pathway.

- 4-Coumaroyl-CoA + Pelargonin <-> CoA + Pelargonidin 3-O-beta-D-glucoside 5-O-(6-coumaroyl-beta-D-glucoside) in the cytosol. hydroxycinnamoyl-CoA:anthocyanidin 3,5-diglucoside 5-O-glucoside-6'''-O-hydroxycinnamoyltransferase (EC 2.3.1.153), encoded by 219334_._4_._peg_._2447.
- Caffeoyl-CoA + Cyanin <-> CoA + Cyanidin 3-glucoside 5-caffeoylglucoside in the cytosol. hydroxycinnamoyl-CoA:anthocyanidin 3,5-diglucoside 5-O-glucoside-6'''-O-hydroxycinnamoyltransferase (EC 2.3.1.153), encoded by 219334_._4_._peg_._2447.
- Caffeoyl-CoA + Delphin <-> CoA + Delphinidin 3-glucoside 5-caffoyl-glucoside in the cytosol. hydroxycinnamoyl-CoA:anthocyanidin 3,5-diglucoside 5-O-glucoside-6'''-O-hydroxycinnamoyltransferase (EC 2.3.1.153), encoded by 219334_._4_._peg_._2447.
- 4-Coumaroyl-CoA + Delphin <-> CoA + Delphinidin 3-O-beta-D-glucoside 5-O-(6-coumaroyl-beta-D-glucoside) in the cytosol. hydroxycinnamoyl-CoA:anthocyanidin 3,5-diglucoside 5-O-glucoside-6'''-O-hydroxycinnamoyltransferase (EC 2.3.1.153), encoded by 219334_._4_._peg_._2447.
- Caffeoyl-CoA + Pelargonin <-> CoA + Pelargonidin 3-glucoside 5-caffeoylglucoside in the cytosol. hydroxycinnamoyl-CoA:anthocyanidin 3,5-diglucoside 5-O-glucoside-6'''-O-hydroxycinnamoyltransferase (EC 2.3.1.153), encoded by 219334_._4_._peg_._2447.
- 4-Coumaroyl-CoA + Cyanin <-> CoA + Cyanidin 3-O-beta-D-glucoside 5-O-(6-coumaroyl-beta-D-glucoside) in the cytosol. hydroxycinnamoyl-CoA:anthocyanidin 3,5-diglucoside 5-O-glucoside-6'''-O-hydroxycinnamoyltransferase (EC 2.3.1.153), encoded by 219334_._4_._peg_._2447.

Subsystem: Anthocyanin biosynthesis